Cardiolipin Biosynthesis CL(14:0/18:2(9Z,12Z)/18:1(9Z)/20:4(5Z,8Z,11Z,14Z)) (PW277349)

Organism: Mus musculus
Category: Metabolic
Propagated by homology from PW202848

Description:
Cardiolipin (CL) is an important component of the inner mitochondrial membrane where it constitutes about 20% of the total lipid composition. It is essential for the optimal function of numerous enzymes that are involved in mitochondrial energy metabolism (Wikipedia). Cardiolipin biosynthesis occurs mainly in the mitochondria, but there also exists an alternative synthesis route for CDP-diacylglycerol that takes place in the endoplasmic reticulum. This second route may supplement this pathway. All membrane-localized enzymes are coloured dark green in the image. First, dihydroxyacetone phosphate (or glycerone phosphate) from glycolysis is used by the cytosolic enzyme glycerol-3-phosphate dehydrogenase [NAD(+)] to synthesize sn-glycerol 3-phosphate. Second, the mitochondrial outer membrane enzyme glycerol-3-phosphate acyltransferase esterifies an acyl-group to the sn-1 position of sn-glycerol 3-phosphate to form 1-acyl-sn-glycerol 3-phosphate (lysophosphatidic acid or LPA). Third, the enzyme 1-acyl-sn-glycerol-3-phosphate acyltransferase converts LPA into phosphatidic acid (PA or 1,2-diacyl-sn-glycerol 3-phosphate) by esterifying an acyl-group to the sn-2 position of the glycerol backbone. PA is then transferred to the inner mitochondrial membrane to continue cardiolipin synthesis. Fourth, magnesium-dependent phosphatidate cytidylyltransferase catalyzes the conversion of PA into CDP-diacylglycerol. Fifth, CDP-diacylglycerol--glycerol-3-phosphate 3-phosphatidyltransferase synthesizes phosphatidylglycerophosphate (PGP). Sixth, phosphatidylglycerophosphatase and protein-tyrosine phosphatase dephosphorylates PGP to form phosphatidylglycerol (PG). Last, cardiolipin synthase catalyzes the synthesis of cardiolipin by transferring a phosphatidyl group from a second CDP-diacylglycerol to PG. It requires a divalent metal cation cofactor.

Reactions among these elements:
1. Dihydroxyacetone phosphate + NADH => Glycerol 3-phosphate + NAD; catalysed by Glycerol-3-phosphate dehydrogenase [NAD(+)], cytoplasmic (Gpd1)
2. CDP-DG(14:0/18:2(9Z,12Z)) + Glycerol 3-phosphate => PGP(14:0/18:2(9Z,12Z)) + Cytidine monophosphate; catalysed by CDP-diacylglycerol--glycerol-3-phosphate 3-phosphatidyltransferase, mitochondrial
3. Tetradecanoyl-CoA  + Glycerol 3-phosphate => Coenzyme A + LysoPA(14:0/0:0); catalysed by Glycerol-3-phosphate acyltransferase (Gpam), glycerol-3-phosphate acyltransferase
4. LysoPA(14:0/0:0) + Linoleoyl-CoA => Coenzyme A + PA(14:0/18:2(9Z,12Z)); catalysed by 1-Acyl-sn-glycerol-3-phosphate acyltransferase epsilon

Proteins:
Glycerol-3-phosphate dehydrogenase [NAD(+)], cytoplasmic (Gpd1, P13707); Glycerol-3-phosphate dehydrogenase [NAD(+)], cytoplasmic (Gpd1, Q5DTS5); 1-Acyl-sn-glycerol-3-phosphate acyltransferase epsilon (Agpat5, Q9D1E8); 1-acyl-sn-glycerol-3-phosphate acyltransferase epsilon (Agpat5, Q8CGN6); Phosphatidate cytidylyltransferase 2 (Cds2, Q99L43); Phosphatidate cytidylyltransferase 2 (Cds2, Q6NSU1); CDP-diacylglycerol--glycerol-3-phosphate 3-phosphatidyltransferase, mitochondrial (Pgs1, Q8BHF7); CDP-diacylglycerol--glycerol-3-phosphate 3-phosphatidyltransferase, mitochondrial (Pgs1, Q8R4R7); Phosphatidylglycerophosphatase and protein-tyrosine phosphatase 1 (Ptpmt1, Q66GT5); Phosphatidylglycerophosphatase and protein-tyrosine phosphatase 1 (Ptpmt1, Q9D622); Glycerol-3-phosphate acyltransferase; Cardiolipin synthase

Genes in the diagram:
Gpam, Crls1

Metabolites:
CDP-DG(14:0/18:2(9Z,12Z)); CDP-DG(18:1(9Z)/20:4(5Z,8Z,11Z,14Z)); Coenzyme A; Cytidine monophosphate; Cytidine triphosphate; Dihydroxyacetone phosphate; Glycerol 3-phosphate; Hydrogen Ion; Linoleoyl-CoA; LysoPA(14:0/0:0); NAD; NADH; PA(14:0/18:2(9Z,12Z)); PG(16:0/16:0); PGP(14:0/18:2(9Z,12Z)); Phosphate; Pyrophosphate; Tetradecanoyl-CoA ; Water